One subsystem of KBase model GCF_000565195.1, a genome-scale metabolic model of Spiroplasma mirum ATCC 29335: 10 reactions.
The model file names no subsystems; reactions are grouped by the subsystem or pathway that their identifiers have in BiGG, VMH, KEGG or MetaCyc, so a group may be only a fragment of its pathway.

- ATP + heptosyl-heptosyl-kdo2-lipidA → ADP + 4 H+ + phospho-heptosyl-heptosyl-kdo2-lipidA in the cytosol. LPS heptose kinase I (LPS core synthesis), no gene assigned.
- ADP-L-glycero-D-manno-heptose + phospho-heptosyl-heptosyl-kdo2-lipidA → ADP + heptosyl-phospho-heptosyl-heptosyl-kdo2-lipidA in the cytosol. heptosyltransferase III (LPS core synthesis), no gene assigned.
- ATP + heptosyl-phospho-heptosyl-heptosyl-kdo2-lipidA → ADP + H+ + phospho-heptosyl-phospho-heptosyl-heptosyl-kdo2-lipidA in the cytosol. LPS heptose kinase II (LPS core synthesis), no gene assigned.
- CMP-KDO + phospho-heptosyl-phospho-heptosyl-heptosyl-kdo2-lipidA → CMP + H+ + kdo-phospho-heptosyl-phospho-heptosyl-heptosyl-kdo2-lipidA in the cytosol. 3-deoxy-D-manno-octulosonic acid transferase III (LPS core biosynthesis), no gene assigned.
- 4 H+ + dTDP-rhamnose + kdo-phospho-heptosyl-phospho-heptosyl-heptosyl-kdo2-lipidA → dTDP + inner core oligosaccharide lipid A in the cytosol. rhamnosyltransferase I (LPS core biosynthesis), no gene assigned.
- UDP-glucose + inner core oligosaccharide lipid A → UDP + 4 H+ + glucosyl-inner core oligosaccharide lipid A in the cytosol. glucosyltransferase I (LPS core synthesis), no gene assigned.
- UDP-glucose + glucosyl-inner core oligosaccharide lipid A → UDP + galactosyl-glucosyl-inner core oligosaccharide lipid A in the cytosol. galactosyltransferase I (LPS core synthesis), no gene assigned.
- UDP-glucose + galactosyl-glucosyl-inner core oligosaccharide lipid A → UDP + glucosyl-galactosyl-glucosyl-inner core oligosaccharide lipid A in the cytosol. glucosyltransferase II (LPS core synthesis), no gene assigned.
- UDP-glucose + glucosyl-galactosyl-glucosyl-inner core oligosaccharide lipid A → UDP + glucosyl-glucosyl-galactosyl-glucosyl-inner core oligosaccharide lipid A in the cytosol. glucosyltransferase III (LPS core synthesis), no gene assigned.
- ADP-L-glycero-D-manno-heptose + glucosyl-glucosyl-galactosyl-glucosyl-inner core oligosaccharide lipid A → ADP + core oligosaccharide lipid A in the cytosol. heptosyltransferase IV (LPS core synthesis), no gene assigned.

Subsystem: Lipopolysaccharide Biosynthesis / Recycling